One subsystem of Path2Models BMID000000141345, a genome-scale metabolic model of Rickettsia rickettsii (strain Iowa): 2 reactions and 2 genes.
The model assigns no subsystems; reactions are grouped by the KEGG pathway of their KEGG reaction, so a group may be only a fragment of its pathway. Arrows are two-way because the pipeline did not curate directions.

1. 2-Oxoadipate:lipoamde 2-oxidoreductase(decarboxylating and acceptor-succinylating), EC 1.2.4.2
   2 H(+) + 2-oxoadipate(2-) + Enzyme N6-(lipoyl)lysine ⇌ CO(2) + [Dihydrolipoyllysine-residue succinyltransferase] S-glutaryldihydrolipoyllysine  (intracellular)
   Genes: RrIowa_0282

2. Glutaryl-CoA:dihydrolipoamide S-succinyltransferase, EC 2.3.1.61
   dihydrolipoylprotein + glutaryl-CoA(5-) ⇌ CoA + [Dihydrolipoyllysine-residue succinyltransferase] S-glutaryldihydrolipoyllysine  (intracellular)
   Genes: RrIowa_0280

Genes: RrIowa_0282, RrIowa_0280

Subsystem: Lysine degradation